BiGGr 562_46745: Unassigned
Organism: Escherichia coli (genome 562.46745)
26 reactions and 38 genes.
The model file names no subsystems; reactions are grouped by the subsystem or pathway that their identifiers have in BiGG, VMH, KEGG or MetaCyc, so a group may be only a fragment of its pathway.

1. HCO3 equilibration reaction (H2CO3D)
   CO2 + H2O <=> hydrogencarbonate + hydron  (cytosol)
   Genes: JBPOLEAL_04542 or JBPOLEAL_04283

2. superoxide dismutase (SPODM_1)
   2 hydron + 2 superoxide => hydrogen peroxide + dioxygen  (cytosol)
   Genes: JBPOLEAL_05160 or JBPOLEAL_02326 or (JBPOLEAL_02711 and JBPOLEAL_03547)

3. uricase (URIC), EC 1.7.3.3
   2 H2O + dioxygen + 7H-purine-2,6,8-triol => 1-(5-hydroxy-2-oxo-2,3-dihydroimidazol-4-yl)urea + CO2 + hydrogen peroxide  (cytosol)

4. NADH peroxidase (NADHPO), EC 1.11.1.1
   hydrogen peroxide + hydron + NADH(2-) => 2 H2O + NAD(1-)  (cytosol)
   Genes: JBPOLEAL_04027 and JBPOLEAL_04028

5. betaine-aldehyde dehydrogenase (BETALDHx), EC 1.2.1.8
   betaine aldehyde + H2O + NAD(1-) => glycine betaine + 2 hydron + NADH(2-)  (cytosol)
   Genes: JBPOLEAL_04317

6. choline dehydrogenase (CHOLD), EC 1.1.1, 1.1.1.1
   choline + NAD(1-) => betaine aldehyde + hydron + NADH(2-)  (cytosol)
   Genes: JBPOLEAL_04318

7. betaine-aldehyde dehydrogenase (BETALDHy), EC 1.2.1.8
   betaine aldehyde + H2O + NADP(3-) => glycine betaine + 2 hydron + NADPH(4-)  (cytosol)
   Genes: JBPOLEAL_04317

8. Flavodoxin reductase (NADPH) (__Ecoli_panGEMs__FLDR2)
   2 Flavodoxin semi oxidized + NADPH(4-) => 2 Flavodoxin reduced + hydron + NADP(3-)  (cytosol)
   Genes: (JBPOLEAL_05145 and JBPOLEAL_00919) or (JBPOLEAL_05145 and JBPOLEAL_03952)

9. Cyanide sulfurtransferase (__Ecoli_panGEMs__CYANST)
   Thiosulfate + hydrogen cyanide => hydron + sulfite + thiocyanate  (cytosol)
   Genes: JBPOLEAL_00414 or JBPOLEAL_01173 or JBPOLEAL_01318

10. catalase (CAT), EC 1.11.1.21, 1.11.1.6
   2 hydrogen peroxide => 2 H2O + dioxygen  (cytosol)
   Genes: JBPOLEAL_02249 or JBPOLEAL_05121

11. superoxide dismutase (SPODMpp), EC 1.15.1.1
   2 hydron + 2 superoxide => hydrogen peroxide + dioxygen  (periplasm)
   Genes: JBPOLEAL_02336

12. Phosphonate hydrogenase (periplasm) (PPTHpp)
   H2O + hydrogenphosphite => dihydrogen + phosphate  (periplasm)
   Genes: JBPOLEAL_04241

13. Glutaredoxin reductase (__Ecoli_panGEMs__GRXR)
   Glutaredoxin (oxidized) + 2 glutathionate(1-) => Glutaredoxin (reduced) + glutathione disulfide(2-)  (cytosol)
   Genes: JBPOLEAL_03244 or JBPOLEAL_00186 or JBPOLEAL_02328 or JBPOLEAL_03733

14. Trans-aconitate methyltransferase (ACONMT), EC 2.1.1.144
   trans-aconitate(3-) + (S)-S-adenosyl-L-methionine => (2E)-3-(methoxycarbonyl)pent-2-enedioate(2-) + S-adenosyl-L-homocysteine zwitterion  (cytosol)
   Genes: JBPOLEAL_02568

15. Selenophosphate synthase (__Ecoli_panGEMs__SELNPS)
   ATP(4-) + H2O + selanide => Selenophosphate + adenosine 5'-monophosphate(2-) + phosphate  (cytosol)
   Genes: JBPOLEAL_02217

16. Apolipoprotein N-acyltransferase (phosphatidylethanolamine, periplasm) (__Ecoli_panGEMs__ALPATE160pp)
   Applipoprotein + 1,2-dihexadecanoyl-sn-glycero-3-phosphoethanolamine zwitterion => 2-hexadecanoyl-sn-glycero-3-phosphoethanolamine zwitterion + Lipoprotein  (periplasm)
   Genes: JBPOLEAL_02304 and JBPOLEAL_03976

17. Apolipoprotein N-acyltransferase (phosphatidylglycerol, periplasm) (__Ecoli_panGEMs__ALPATG160pp)
   Applipoprotein + Phosphatidylglycerol (dihexadecanoyl, n-C16:0) => 2-Acyl-sn-glycero-3-phosphoglycerol (n-C16:0) + Lipoprotein  (periplasm)
   Genes: JBPOLEAL_02304 and JBPOLEAL_03976

18. Hydrogen peroxide reductase (thioredoxin) (__Ecoli_panGEMs__THIORDXi)
   Reduced thioredoxin + hydrogen peroxide => Oxidized thioredoxin + 2 H2O  (cytosol)
   Genes: (JBPOLEAL_05297 and JBPOLEAL_01364) or JBPOLEAL_02270 or (JBPOLEAL_01256 and JBPOLEAL_01364)

19. DsbC:glutathione thiotransferase (__Ecoli_panGEMs__DSBCGT)
   Protein disulfide isomerase II (oxidized) + 2 glutathionate(1-) => Protein disulfide isomerase II (reduced) + glutathione disulfide(2-)  (periplasm)
   Genes: JBPOLEAL_00921

20. DsbG:glutathione thiotransferase (__Ecoli_panGEMs__DSBGGT)
   Periplasmic disulfide isomerase/thiol-disulphide oxidase (oxidized) + 2 glutathionate(1-) => Periplasmic disulfide isomerase/thiol-disulphide oxidase (reduced) + glutathione disulfide(2-)  (periplasm)
   Genes: JBPOLEAL_04029

21. DsbA protein reoxidation reaction (aerobic) (__Ecoli_panGEMs__DSBAO1)
   Periplasmic protein disulfide isomerase I (reduced) [periplasm] + ubiquinone-8 [cytosol] => Periplasmic protein disulfide isomerase I (oxidized) [periplasm] + ubiquinol-8 [cytosol]
   Genes: JBPOLEAL_03019 and JBPOLEAL_05216

22. DsbA protein reoxidation reaction (anaerobic) (__Ecoli_panGEMs__DSBAO2)
   Periplasmic protein disulfide isomerase I (reduced) [periplasm] + menaquinone-8 [cytosol] => Periplasmic protein disulfide isomerase I (oxidized) [periplasm] + menaquinol-8 [cytosol]
   Genes: JBPOLEAL_03019 and JBPOLEAL_05216

23. DsbD reductase (__Ecoli_panGEMs__DSBDR)
   Fused thiol:disulfide interchange protein (oxidized) + Reduced thioredoxin => Fused thiol:disulfide interchange protein (reduced) + Oxidized thioredoxin  (cytosol)
   Genes: (JBPOLEAL_01256 and JBPOLEAL_04913) or (JBPOLEAL_05297 and JBPOLEAL_04913)

24. tellurite methyltransferase (TEO2M)
   (S)-S-adenosyl-L-methionine + tellurite => S-adenosyl-L-homocysteine zwitterion + methanetelluronate(1-)  (cytosol)
   Genes: JBPOLEAL_02665

25. glutathione peridoxase (GTHPi), EC 1.11.1.9
   2 glutathionate(1-) + hydrogen peroxide => glutathione disulfide(2-) + 2 H2O  (cytosol)
   Genes: JBPOLEAL_02270

26. aconitate isomerase (spontaneous) (ACONIs), EC 5.3.3.7
   trans-aconitate(3-) <=> cis-aconitate(3-)  (cytosol)
   Genes: none (spontaneous)

Genes: JBPOLEAL_04542, JBPOLEAL_04283, JBPOLEAL_04317, JBPOLEAL_00414, JBPOLEAL_01173, JBPOLEAL_01318, JBPOLEAL_05160, JBPOLEAL_02326, JBPOLEAL_02711, JBPOLEAL_03547, JBPOLEAL_02249, JBPOLEAL_05121, JBPOLEAL_02336, JBPOLEAL_04241, JBPOLEAL_04318, JBPOLEAL_03244, JBPOLEAL_00186, JBPOLEAL_02328, JBPOLEAL_03733, JBPOLEAL_02568, JBPOLEAL_02217, JBPOLEAL_02304, JBPOLEAL_03976, JBPOLEAL_05297, JBPOLEAL_01364, JBPOLEAL_02270, JBPOLEAL_01256, JBPOLEAL_00921, JBPOLEAL_04029, JBPOLEAL_03019, JBPOLEAL_05216, JBPOLEAL_04913, JBPOLEAL_04027, JBPOLEAL_04028, JBPOLEAL_05145, JBPOLEAL_00919, JBPOLEAL_03952, JBPOLEAL_02665